S-Adenosyl-L-Methionine Cycle (SMP0646235)

Organism: Helicobacter cinaedi CCUG 18818 = ATCC BAA-847
Category: Metabolite Pathway / Metabolic
Propagated by homology from SMP0002092

Description:
The S-adenosyl-L-methionine cycle starts with S-adenosyl-L-methionine reacting with (a demethylated methyl donor ) dimethylglycine resulting in the release of a hydrogen ion, a betain (a methylated methyl donor) and a S-adenosyl-L-homocysteine. The s-adenosyl-L-homocysteine reacts with a water molecule through a S-adenosylhomocysteine nucleosidase resulting in the release of a adenine and a ribosyl-L-homocysteine. This compound in turn reacts with a s-ribosylhomocysteine lyase resulting in the release of a l-homocysteine and a autoinducer 2. The L-homocysteine reacts with a N5-methyl-tetrahydropteroyl tri-L-glutamate through a methionine synthase resulting in the release of a tetrahydropteroyl tri-L-glutamate and a methione. The methionine in turn reacts with a water molecule and ATP molecule through a methionine adenosyltransferase resulting in the release of a diphosphate, a phosphate and a s-adenosyl-L-methionine.